Generated from BioCyc Pathway/Genome Database (eriwitt/HelpColForPTools): PWY-7221, PWY-6125
Organism: an organism or community that the file does not name
4 reactions and 3 genes.

reaction | equation | compartment | EC | gene rule | PMID
GMP-SYN-GLUT-RXN: Xanthosine-5'-phosphate:L-glutamine amido-ligase (AMP-forming) | XMP + H2O + L-glutamine + ATP → 2 H+ + L-glutamate + GMP + diphosphate + AMP | CCO-CYTOSOL | 6.3.5.2 | Swol_1784 | -
GUANYL-KIN-RXN: ATP:(d)GMP phosphotransferase | ATP + GMP ⇌ ADP + GDP | CCO-CYTOSOL | 2.7.4.8 | Swol_1237 | -
GMP-SYN-NH3-RXN: Xanthosine-5'-phosphate:ammonia ligase (AMP-forming) | XMP + ammonium + ATP → GMP + AMP + diphosphate + 2 H+ | CCO-CYTOSOL | - | Swol_1784 | -
GDPKIN-RXN: ATP:nucleoside-diphosphate phosphatransferase | GDP + ATP → GTP + ADP | CCO-CYTOSOL | 2.7.4.6 | Swol_2312 | -